One subsystem of Path2Models BMID000000142414, a genome-scale metabolic model of secondary endosymbiont of Ctenarytaina eucalypti: 12 reactions and 8 genes.
The model assigns no subsystems; reactions are grouped by the KEGG pathway of their KEGG reaction, so a group may be only a fragment of its pathway. Arrows are two-way because the pipeline did not curate directions.

- 4 H(+) + uroporphyrinogen I <-> 4 CO(2) + coproporphyrinogen I in the intracellular. Uroporphyrinogen I carboxy-lyase (EC 4.1.1.37), encoded by A359_08770.
- 2 CO(2) + 2 5'-deoxyadenosine + protoporphyrinogen(2-) + 2 L-methionine zwitterion <-> 2 S-adenosyl-L-methionine + coproporphyrinogen III(4-) in the intracellular. coproporphyrinogen-III:S-adenosyl-L-methionine oxidoreductase(decarboxylating) (EC 1.3.99.22), encoded by A359_08530.
- H(+) + 2 S-adenosyl-L-homocysteine + dihydrosirohydrochlorin <-> 2 S-adenosyl-L-methionine + uroporphyrinogen III(8-) in the intracellular. S-adenosyl-L-methionine:uroporphyrin-III C-methyltransferase (EC 2.1.1.107), encoded by A359_01480.
- 4 H(+) + uroporphyrinogen III(8-) <-> 4 CO(2) + coproporphyrinogen III(4-) in the intracellular. Uroporphyrinogen-III carboxy-lyase (EC 4.1.1.37), encoded by A359_08770.
- 2 H(+) + dioxygen + coproporphyrinogen III(4-) <-> 2 CO(2) + 2 H2O + protoporphyrinogen(2-) in the intracellular. Coproporphyrinogen:oxygen oxidoreductase(decarboxylating) (EC 1.3.3.3), encoded by A359_08530.
- H2O + uroporphyrinogen III(8-) <-> preuroporphyrinogen(8-) in the intracellular. Hydroxymethylbilane hydro-lyase(cyclizing) (EC 4.2.1.75), encoded by A359_04170.
- H2O + 4 porphobilinogen(1-) <-> 4 NH4(+) + preuroporphyrinogen(8-) in the intracellular. porphobilinogen:(4-[2-carboxyethyl]-3-[carboxymethyl]pyrrol-2-yl)methyltransferase (hydrolysing) (EC 2.5.1.61, 4.2.1.24, 4.3.1.8), encoded by A359_04180.
- H(+) + 2 H2O + porphobilinogen(1-) <-> 2 5-aminolevulinate in the intracellular. 5-aminolevulinate hydro-lyase (adding 5-aminolevulinate and cyclizing; porphobilinogen-forming) (EC 4.2.1.24), encoded by A359_03390.
- ATP + L-glutamate + tRNA(Glu) <-> diphosphate(3-) + AMP + L-glutamyl-tRNA(Glu) in the intracellular. L-glutamate:tRNA(Glu) ligase (AMP-forming) (EC 6.1.1.17, 6.1.1.24), encoded by A359_08020.
- H(+) + 2 H(+) + siroheme <-> Fe(2+) + sirohydrochlorin in the intracellular. S-Adenosyl-L-methionine:uroporphyrin-III C-methyltransferase (EC 4.99.1.4), encoded by A359_01480.
- 4 H(+) + 4 Fe(2+) + dioxygen <-> 4 Fe(3+) + 2 H2O in the intracellular. Fe(II):oxygen oxidoreductase (EC 1.16.3.1), encoded by A359_09160.
- H(+) + NADH(2-) + sirohydrochlorin <-> NAD(+) + dihydrosirohydrochlorin in the intracellular. S-Adenosyl-L-methionine:uroporphyrin-III C-methyltransferase (EC 1.3.1.76, 2.1.1.107), encoded by A359_01480.

Genes: A359_08530, A359_09160, A359_08770, A359_04170, A359_01480, A359_04180, A359_03390, A359_08020

Subsystem: Porphyrin and chlorophyll metabolism